One subsystem of Lactobacillus pobuzihii E100301 (Tjmoutinho/Lactobacillus), a genome-scale metabolic model of Ligilactobacillus pobuzihii E100301 = KCTC 13174: 7 reactions and 4 genes.
The model file names no subsystems; reactions are grouped by the subsystem or pathway that their identifiers have in BiGG, VMH, KEGG or MetaCyc, so a group may be only a fragment of its pathway.

1. N6-Acetyl-LL-2,6-diaminoheptanedioate amidohydrolase, EC 3.5.1.47
   H2O + N-acetyl-LL-2,6-diaminopimelate ⇌ Acetate + LL-2,6-Diaminopimelate  (cytosol)
   Genes: 1242253_._3_._peg_._1717

2. LL-2,6-Diaminoheptanedioate 2-epimerase, EC 5.1.1.7
   LL-2,6-Diaminopimelate ⇌ meso-2,6-Diaminopimelate  (cytosol)
   Genes: 1242253_._3_._peg_._1415

3. meso-2,6-diaminoheptanedioate carboxy-lyase (L-lysine-forming), EC 4.1.1.20
   H+ + meso-2,6-Diaminopimelate ⇌ CO2 + L-Lysine  (cytosol)
   Genes: 1242253_._3_._peg_._1252

4. UDP-N-acetylmuramoyl-L-alanyl-D-glutamate:(L)-meso-2,6-diaminoheptanedioate gamma-ligase (ADP-forming), EC 6.3.2.13
   ATP + meso-2,6-Diaminopimelate + UDP-N-acetylmuramoyl-L-alanyl-D-glutamate → ADP + Phosphate + H+ + UDP-N-acetylmuramoyl-L-alanyl-D-gamma-glutamyl-meso-2-6-diaminopimelate  (cytosol)

5. UDP-N-acetylmuramoyl-L-alanyl-D-glutamyl-meso-2,6-diaminoheptanedioate:D-alanyl-D-alanine ligase(ADP-forming), EC 6.3.2.10, 6.3.2.15
   ATP + Ala-Ala + UDP-N-acetylmuramoyl-L-alanyl-D-gamma-glutamyl-meso-2-6-diaminopimelate → ADP + Phosphate + H+ + UDP-N-acetylmuramoyl-L-alanyl-D-glutamyl-6-carboxy-L-lysyl-D-alanyl- D-alanine  (cytosol)

6. rxn03012, EC 3.5.99.-
   L-2-Amino-6-oxopimelate → H2O + H+ + tetrahydrodipicolinate  (cytosol)

7. Acetyl-CoA:L-2,3,4,5-tetrahydrodipicolinate N2-acetyltransferase, EC 2.3.1.89
   H2O + Acetyl-CoA + tetrahydrodipicolinate ⇌ CoA + L-2-Acetamido-6-oxopimelate  (cytosol)
   Genes: 1242253_._3_._peg_._1718

Genes: 1242253_._3_._peg_._1718, 1242253_._3_._peg_._1415, 1242253_._3_._peg_._1717, 1242253_._3_._peg_._1252

Subsystem: Lysine biosynthesis